One subsystem of KBase model GCF_000696485.1, a genome-scale metabolic model of Halomonas campaniensis: 12 reactions and 30 genes.
The model file names no subsystems; reactions are grouped by the subsystem or pathway that their identifiers have in BiGG, VMH, KEGG or MetaCyc, so a group may be only a fragment of its pathway.

- 2 H+ [cytosol] + H2 [cytosol] + Ubiquinone-8 [cytosol] => 2 H+ [extracellular space] + Ubiquinol-8 [cytosol]. hydrogenase (ubiquinone-8: 2 protons) (EC 1.18.99.1), encoded by FF32_RS04750 and FF32_RS14645 and FF32_RS13970.
- FADH2 + Ubiquinone-8 => FAD + H+ + Ubiquinol-8 in the cytosol. succinate dehyrdogenase, encoded by (FF32_RS10880 and FF32_RS10875) or FF32_RS10865 or FF32_RS10870.
- NADH + H+ + 2-Demethylmenaquinone 8 => NAD + 2-Demethylmenaquinol 8 in the cytosol. quinone reductase (EC 1.6.5.2, 1.6.5.3), encoded by FF32_RS11680.
- H2O [cytosol] + D-Glucose [cytosol] + Ubiquinone-8 [extracellular space] => H+ [cytosol] + GLCN [cytosol] + Ubiquinol-8 [extracellular space]. Glucose dehydrogenase (ubiquinone-8 as acceptor), encoded by FF32_RS09890.
- NADH [cytosol] + NADP [cytosol] + 2 H+ [extracellular space] <=> NAD [cytosol] + NADPH [cytosol] + 2 H+ [cytosol]. NAD(P) transhydrogenase (EC 1.6.1.1), encoded by (FF32_RS03995 and FF32_RS03990) or FF32_RS13405.
- L-Lactate + Ubiquinone-8 => Pyruvate + Ubiquinol-8 in the cytosol. lactate oxidation (EC 1.1.2.3), encoded by FF32_RS14635 and FF32_RS06445.
- 2 H+ [cytosol] + Nitrate [cytosol] + Ubiquinol-8 [cytosol] => H2O [cytosol] + 2 H+ [extracellular space] + Nitrite [cytosol] + Ubiquinone-8 [cytosol]. Nitrate reductase (Ubiquinol-8) (EC 1.7.99.4), encoded by FF32_RS10070 or (FF32_RS16020 and FF32_RS16010 and FF32_RS16005 and FF32_RS16015).
- 2 H+ [cytosol] + Nitrate [cytosol] + Menaquinol 8 [cytosol] <=> H2O [cytosol] + 2 H+ [extracellular space] + Nitrite [cytosol] + Menaquinone 8 [cytosol]. Nitrate reductase (Menaquinol-8), encoded by (FF32_RS10065 and FF32_RS10060) or FF32_RS10070 or (FF32_RS16020 and FF32_RS16010 and FF32_RS16005 and FF32_RS16015).
- NADH + H+ + Menaquinone 8 => NAD + Menaquinol 8 in the cytosol. NADH dehydrogenase (menaquinone-8 & 0 protons) (EC 1.6.5.3), encoded by FF32_RS11680.
- 0.5 O2 [cytosol] + 2 H+ [cytosol] + Menaquinol 8 [cytosol] => H2O [cytosol] + 2 H+ [extracellular space] + Menaquinone 8 [cytosol]. cytochrome oxidase bd (menaquinol-8: 2 protons), encoded by FF32_RS17065 or FF32_RS10320 or (FF32_RS04750 and FF32_RS14645 and FF32_RS13970) or FF32_RS17070 or FF32_RS10330 or (FF32_RS14640 and FF32_RS04755) or FF32_RS10865 or FF32_RS10335 or FF32_RS10325.
- Glycerol-3-phosphate + Menaquinone 8 => Glycerone-phosphate + Menaquinol 8 in the cytosol. glycerol-3-phosphate dehydrogenase (menaquinone-8) (EC 1.1.99.5), encoded by FF32_RS16165.
- L-Lactate + Menaquinone 8 => Pyruvate + Menaquinol 8 in the cytosol. L-Lactate dehydrogenase (menaquinone) (EC 1.1.2.3), encoded by FF32_RS06445 and FF32_RS14635.

Genes: FF32_RS04750, FF32_RS14645, FF32_RS13970, FF32_RS10880, FF32_RS10875, FF32_RS10865, FF32_RS10870, FF32_RS11680, FF32_RS09890, FF32_RS03995, FF32_RS03990, FF32_RS13405, FF32_RS14635, FF32_RS06445, FF32_RS16165, FF32_RS10065, FF32_RS10060, FF32_RS10070, FF32_RS16020, FF32_RS16010, FF32_RS16005, FF32_RS16015, FF32_RS17065, FF32_RS10320, FF32_RS17070, FF32_RS10330, FF32_RS14640, FF32_RS04755, FF32_RS10335, FF32_RS10325

Subsystem: Oxidative Phosphorylation